A KEGG organism pathway
Organism: Burkholderia oklahomensis C6786 (Prokaryotes > Bacteria > Betaproteobacteria > Burkholderia)
Genes are placed on KEGG's reference pathway by orthology. The organism may not use every step.

Reactions
- L-Selenocysteine => L-Alanine + Hydrogen selenide. L-Selenocysteine + Reduced acceptor <=> Hydrogen selenide + L-Alanine + Acceptor (R03599, EC 4.4.1.16). Catalysed by cysteine desulfurase / selenocysteine lyase: sufS (BG90_2726), sufS (BG90_5083).
- Hydrogen selenide => Selenophosphoric acid. ATP + Hydrogen selenide + H2O <=> AMP + Selenophosphoric acid + Orthophosphate (R03595, EC 2.7.9.3). Catalysed by selenide, water dikinase: selD (BG90_3727).
- L-Seryl-tRNA(Sec) + Selenophosphoric acid => L-Selenocysteinyl-tRNA(Sec). L-Seryl-tRNA(Sec) + Selenophosphoric acid <=> L-Selenocysteinyl-tRNA(Sec) + Orthophosphate (R08219, EC 2.9.1.1). Catalysed by L-seryl-tRNA(Ser) seleniumtransferase: selA (BG90_4747).
- Selenate => Adenylyl selenate. ATP + Selenate <=> Diphosphate + Adenylyl selenate (R04929, EC 2.7.7.4). Catalysed by sulfate adenylyltransferase subunit 1: cysN (BG90_635); sulfate adenylyltransferase subunit 2: BG90_2915, BG90_636.
- L-Selenocystathionine => Selenohomocysteine. L-Selenocystathionine + H2O <=> Selenohomocysteine + Ammonia + Pyruvate (R04941, EC 4.4.1.13). Catalysed by cysteine-S-conjugate beta-lyase: metC (BG90_2459), metC (BG90_3248).
- Selenohomocysteine => L-Selenomethionine. Selenohomocysteine + 5-Methyltetrahydropteroyltri-L-glutamate <=> L-Selenomethionine + Tetrahydropteroyltri-L-glutamate (R09365, EC 2.1.1.13, 2.1.1.14). Catalysed by 5-methyltetrahydrofolate--homocysteine methyltransferase: BG90_1204, metH (BG90_1205); 5-methyltetrahydropteroyltriglutamate--homocysteine methyltransferase: metE (BG90_2542).
- L-Selenomethionine => Methaneselenol. L-Selenomethionine + H2O <=> Methaneselenol + Ammonia + 2-Oxobutanoate (R04770, EC 4.4.1.11). Catalysed by methionine-gamma-lyase: BG90_5509.
- L-Selenomethionine => Selenomethionyl-tRNA(Met). ATP + L-Selenomethionine + tRNA(Met) <=> AMP + Diphosphate + Selenomethionyl-tRNA(Met) (R04773, EC 6.1.1.10). Catalysed by methionyl-tRNA synthetase: metG (BG90_594).
- Selenite => Hydrogen selenide. Hydrogen selenide + 3 NADP+ + 3 H2O <=> Selenite + 3 NADPH + 5 H+ (R03596, EC 1.8.1.9). Catalysed by thioredoxin reductase (NADPH): trxB (BG90_2474).
- Methylselenic acid => Methaneselenol. 2 NADPH + 2 H+ + Methylselenic acid <=> 2 NADP+ + 2 H2O + Methaneselenol (R09372, EC 1.8.1.9). Catalysed by thioredoxin reductase (NADPH): trxB.

Name of this pathway: Selenocompound metabolism - Burkholderia oklahomensis C6786
KEGG pathway boc00450
Class: Metabolism > Metabolism of other amino acids
